Glycine, serine and threonine metabolism in Streptococcus pyogenes M1 GAS
Subsystem of Path2Models BMID000000140945, a genome-scale metabolic model of Streptococcus pyogenes M1 GAS. It holds 10 reactions and 15 genes.
The model assigns no subsystems; reactions are grouped by the KEGG pathway of their KEGG reaction, so a group may be only a fragment of its pathway. Arrows are two-way because the pipeline did not curate directions.

- 3-phospho-D-glycerate <-> 2-phospho-D-glycerate in the intracellular. 2-Phospho-D-glycerate 2,3-phosphomutase (EC 5.4.2.1, 5.4.2.4), encoded by SPy_0598 or SPy_1429 or SPy_1766 or MetaCyc_GJ81_492_MONOMER or MetaCyc_GJ81_1459_MONOMER or MetaCyc_GJ81_1174_MONOMER. KEGG R01518.
- H(+) + 3-phospho-D-glycerate + ADP <-> D-glycerate + ATP in the intracellular. ATP:(R)-glycerate 3-phosphotransferase (EC 2.7.1.31), encoded by SPy_1903. KEGG R01514.
- NH4(+) + pyruvate <-> L-serine in the intracellular. L-serine ammonia-lyase (EC 4.2.1.13, 4.3.1.15, 4.3.1.17, 4.3.1.19), encoded by SPy_2189 or SPy_2190 or MetaCyc_GJ81_1784_MONOMER or MetaCyc_GJ81_1785_MONOMER. KEGG R00220.
- (6R)-5,10-methylenetetrahydrofolate + H2O + glycine <-> L-serine + (6S)-5,6,7,8-tetrahydrofolate in the intracellular. 5,10-Methylenetetrahydrofolate:glycine hydroxymethyltransferase (EC 2.1.2.1), encoded by SPy_1145 or MetaCyc_GJ81_948_MONOMER. KEGG R00945.
- L-serine + glyoxylate <-> glycine + 3-hydroxypyruvate in the intracellular. L-Serine:glyoxylate aminotransferase (EC 2.6.1.45), encoded by SPy_1145. KEGG R00588.
- NH4(+) + dihydrolipoylprotein + (6R)-5,10-methylenetetrahydrofolate <-> (6S)-5,6,7,8-tetrahydrofolate + S(8)-aminomethyldihydrolipoylprotein in the intracellular. S-aminomethyldihydrolipoylprotein:(6S)-tetrahydrofolate aminomethyltransferase (ammonia-forming) (EC 2.1.2.10), encoded by SPy_1145. KEGG R04125.
- H(+) + NADH(2-) + lipoylprotein <-> dihydrolipoylprotein + NAD(+) in the intracellular. dihydrolipoylprotein:NAD+ oxidoreductase (EC 1.8.1.4), encoded by SPy_1031. KEGG R03815.
- 2 H(+) + NADH(2-) + L-2-amino-3-oxobutanoate <-> L-threonine zwitterion + NAD(+) in the intracellular. L-threonine:NAD+ oxidoreductase (EC 1.1.1.103), encoded by MetaCyc_GJ81_918_MONOMER. KEGG R01465.
- NH4(+) + 2-oxobutanoate <-> L-threonine zwitterion in the intracellular. L-threonine ammonia-lyase (2-oxobutanoate-forming) (EC 4.3.1.19), encoded by MetaCyc_GJ81_1784_MONOMER. KEGG R00996.
- NH4(+) + hydrogen peroxide + methylglyoxal <-> ammonioacetone + H2O + dioxygen in the intracellular. aminoacetone:oxygen oxidoreductase(deaminating) (EC 1.4.3.21, 1.4.3.4), no gene assigned. KEGG R02529.